bin_19 (msysbio/microbetag): Cell Envelope Biosynthesis
Organism: an organism or community that the file does not name
33 reactions and 16 genes.
The model file names no subsystems; reactions are grouped by the subsystem or pathway that their identifiers have in BiGG, VMH, KEGG or MetaCyc, so a group may be only a fragment of its pathway.

- 2 D-Alanine + ATP <=> ADP + D-Alanyl-D-alanine + H+ + Phosphate in the cytosol. D-alanine-D-alanine ligase (reversible) (EC 6.3.2.4), encoded by c_000000000003_548334_549530__.
- D-Alanyl-D-alanine + ATP + UDP-N-acetylmuramoyl-L-alanyl-D-gamma-glutamyl-meso-2,6-diaminopimelate => ADP + H+ + Phosphate + UDP-N-acetylmuramoyl-L-alanyl-D-glutamyl-meso-2,6-diaminopimeloyl-D-alanyl-D-alanine in the cytosol. UDP-N-acetylmuramoyl-L-alanyl-D-glutamyl-meso-2,6-diaminopimeloyl-D-alanyl-D-alanine synthetase (EC 6.3.2.10), encoded by c_000000000003_546629_548299__.
- Undecaprenyl phosphate + UDP-N-acetylmuramoyl-L-alanyl-D-glutamyl-meso-2,6-diaminopimeloyl-D-alanyl-D-alanine => Undecaprenyl-diphospho-N-acetylmuramoyl-L-alanyl-D-glutamyl-meso-2,6-diaminopimeloyl-D-alanyl-D-alanine + UMP in the cytosol. Phospho-N-acetylmuramoyl-pentapeptide-transferase (meso-2,6-diaminopimelate) (EC 2.7.8.13), encoded by c_000000000005_586305_587417__.
- UDP-N-acetyl-D-glucosamine + Undecaprenyl-diphospho-N-acetylmuramoyl-L-alanyl-D-glutamyl-meso-2,6-diaminopimeloyl-D-alanyl-D-alanine => H+ + Undecaprenyl-diphospho-N-acetylmuramoyl-(N-acetylglucosamine)-L-ala-D-glu-meso-2,6-diaminopimeloyl-D-ala-D-ala + UDP in the cytosol. UDP-N-acetylglucosamine-N-acetylmuramyl-(pentapeptide)pyrophosphoryl-undecaprenol N-acetylglucosamine transferase (EC 2.4.1.227), encoded by c_000000000005_589990_591114__.
- Dodecanoyl-CoA (n-C12:0CoA) + H2O => CoA + Dodecanoate (n-C12:0) + H+ in the cytosol. Fatty-acid-CoA thioesterase (dodecanoate) (EC 3.1.2.2), no gene assigned.
- Acyl carrier protein + ATP + Dodecanoate (n-C12:0) => AMP + Dodecanoyl-ACP (n-C12:0ACP) + Diphosphate in the cytosol. Acyl-[acyl-carrier-protein] synthetase  (n-C12:0) (EC 6.2.1.), encoded by c_000000000005_180977_183487__.
- H2O + Octadecenoyl-CoA (n-C18:1CoA) => CoA + H+ + Octadecenoate (n-C18:1) in the cytosol. Fatty-acid-CoA thioesterase (octadecenoate), no gene assigned.
- ATP [cytosol] + CoA [cytosol] + H+ [periplasm] + Tetradecenoate (n-C14:1) [periplasm] => AMP [cytosol] + H+ [cytosol] + Diphosphate [cytosol] + Tetradecenoyl-CoA (n-C14:1CoA) [cytosol]. Fatty-acid-CoA ligase (tetradecenoate transport via vectoral Co-A coupling), no gene assigned.
- H2O + Tetradecenoyl-CoA (n-C14:1CoA) => CoA + H+ + Tetradecenoate (n-C14:1) in the cytosol. Fatty-acid-CoA thioesterase (tetradecenoate), no gene assigned.
- Acyl carrier protein + ATP + Tetradecenoate (n-C14:1) => AMP + Diphosphate + Cis-tetradec-7-enoyl-[acyl-carrier protein] (n-C14:1) in the cytosol. Acyl-[acyl-carrier-protein] synthetase  (n-C14:1) (EC 6.2.1.20), encoded by c_000000000005_180977_183487__.
- H2O + Cis-tetradec-7-enoyl-[acyl-carrier protein] (n-C14:1) => Acyl carrier protein + H+ + Tetradecenoate (n-C14:1) in the cytosol. Fatty-acyl-ACP hydrolase (EC 3.1.2.14), no gene assigned.
- Acyl carrier protein + ATP + Hexadecenoate (n-C16:1) => AMP + Cis-hexadec-9-enoyl-[acyl-carrier protein] (n-C16:1) + Diphosphate in the cytosol. Acyl-[acyl-carrier-protein] synthetase  (n-C16:1), encoded by c_000000000005_180977_183487__.
- Acyl carrier protein + ATP + Octanoate (n-C8:0) => AMP + Octanoyl-ACP (n-C8:0ACP) + Diphosphate in the cytosol. Acyl-[acyl-carrier-protein] synthetase  (n-C8:0) (EC 6.2.1.), encoded by c_000000000005_180977_183487__.
- H2O + Octanoyl-ACP (n-C8:0ACP) => Acyl carrier protein + H+ + Octanoate (n-C8:0) in the cytosol. Fatty-acyl-ACP hydrolase (EC 3.1.2.21), no gene assigned.
- ATP [cytosol] + CoA [cytosol] + H+ [periplasm] + Hexadecanoate (n-C16:0) [periplasm] => AMP [cytosol] + H+ [cytosol] + Palmitoyl-CoA (n-C16:0CoA) [cytosol] + Diphosphate [cytosol]. Fatty-acid-CoA ligase (hexadecanoate transport via vectoral Co-A coupling), no gene assigned.
- ATP [cytosol] + CoA [cytosol] + H+ [periplasm] + Hexadecenoate (n-C16:1) [periplasm] => AMP [cytosol] + H+ [cytosol] + Hexadecenoyl-CoA (n-C16:1CoA) [cytosol] + Diphosphate [cytosol]. Fatty-acid-CoA ligase (hexadecenoate transport via vectoral Co-A coupling), no gene assigned.
- H2O + Hexadecenoyl-CoA (n-C16:1CoA) => CoA + H+ + Hexadecenoate (n-C16:1) in the cytosol. Fatty-acid-CoA thioesterase (hexadecenoate), no gene assigned.
- ATP [cytosol] + CoA [cytosol] + H+ [periplasm] + Octadecanoate (n-C18:0) [periplasm] => AMP [cytosol] + H+ [cytosol] + Diphosphate [cytosol] + Stearoyl-CoA (n-C18:0CoA) [cytosol]. Fatty-acid-CoA ligase (octadecanoate transport via vectoral Co-A coupling), no gene assigned.
- Acetyl-CoA + D-Glucosamine 1-phosphate => N-Acetyl-D-glucosamine 1-phosphate + CoA + H+ in the cytosol. Glucosamine-1-phosphate N-acetyltransferase (EC 2.3.1.157, 2.3.1.4), encoded by c_000000000005_516070_517146__.
- N-Acetyl-D-glucosamine 1-phosphate + H+ + UTP => Diphosphate + UDP-N-acetyl-D-glucosamine in the cytosol. UDP-N-acetylglucosamine diphosphorylase (EC 2.7.7.23), encoded by c_000000000005_516070_517146__.
- Phosphoenolpyruvate + UDP-N-acetyl-D-glucosamine => Phosphate + UDP-N-acetyl-3-O-(1-carboxyvinyl)-D-glucosamine in the cytosol. UDP-N-acetylglucosamine 1-carboxyvinyltransferase (EC 2.5.1.7), encoded by c_000000000003_555673_556953__.
- H+ + NADPH + UDP-N-acetyl-3-O-(1-carboxyvinyl)-D-glucosamine => NADP+ + UDP-N-acetylmuramate in the cytosol. UDP-N-acetylenolpyruvoylglucosamine reductase (EC 1.3.1.98), encoded by c_000000000045_154437_155381__.
- L-Alanine + ATP + UDP-N-acetylmuramate => ADP + H+ + Phosphate + UDP-N-acetylmuramoyl-L-alanine in the cytosol. UDP-N-acetylmuramoyl-L-alanine synthetase (EC 6.3.2.8), encoded by c_000000000005_591118_592509__.
- ATP + D-Glutamate + UDP-N-acetylmuramoyl-L-alanine => ADP + H+ + Phosphate + UDP-N-acetylmuramoyl-L-alanyl-D-glutamate in the cytosol. UDP-N-acetylmuramoyl-L-alanyl-D-glutamate synthetase (EC 6.3.2.9), encoded by c_000000000005_587448_588842__.
- Meso-2,6-Diaminoheptanedioate + ATP + UDP-N-acetylmuramoyl-L-alanyl-D-glutamate => ADP + H+ + Phosphate + UDP-N-acetylmuramoyl-L-alanyl-D-gamma-glutamyl-meso-2,6-diaminopimelate in the cytosol. UDP-N-acetylmuramoyl-L-alanyl-D-glutamyl-meso-2,6-diaminopimelate synthetase (EC 6.3.2.13), encoded by c_000000000005_584839_586308__.
- D-Glucose 1-phosphate + H+ + UTP => Diphosphate + UDPglucose in the cytosol. UTP-glucose-1-phosphate uridylyltransferase (irreversible) (EC 2.7.7.64, 2.7.7.9), encoded by c_000000000003_674989_675942__ or c_000000000087_109880_110944__.
- D-Glutamate <=> L-Glutamate in the cytosol. Glutamate racemase (EC 5.1.1.3), encoded by c_000000000087_256981_257883__.
- D-Glucosamine 1-phosphate <=> D-Glucosamine 6-phosphate in the cytosol. Phosphoglucosamine mutase (EC 5.4.2.10), no gene assigned.
- H2O + Undecaprenyl diphosphate => H+ + Phosphate + Undecaprenyl phosphate in the cytosol. Undecaprenyl-diphosphatase, encoded by c_000000000005_69398_70216__.
- GDP-D-mannose + H2O => GDP + H+ + D-Mannose in the cytosol. GDP-mannose mannosyl hydrolase, no gene assigned.
- GDP-D-mannose + H2O => GMP + 2 H+ + D-Mannose 1-phosphate in the cytosol. GDP-mannose phyrophosphatase (EC 3.6.1.-, 3.6.1.21), no gene assigned.
- GDP + H+ + D-Mannose 1-phosphate => GDP-D-mannose + Phosphate in the cytosol. Mannose-1-phosphate guanylyltransferase (GDP) (EC 2.7.7.22), encoded by c_000000000014_240902_242167__.
Boundary reactions, extracellular space, leaves the system: Undecaprenyl phosphate.